A KEGG organism pathway
Organism: Acinetobacter sp. AS23 (Prokaryotes > Bacteria > other Gammaproteobacteria > Acinetobacter)
Genes are placed on KEGG's reference pathway by orthology. The organism may not use every step.
Only part of this genome's gene assignments is listed here.

Genes:
* ribA (K6I41_01985): GTP cyclohydrolase II [K01497; EC 3.5.4.25]
* trpE (K6I41_17605): anthranilate synthase component I [K01657; EC 4.1.3.27]
* K6I41_05430: aminodeoxychorismate/anthranilate synthase component II [K01658; EC 4.1.3.27]
* K6I41_08255: branched-chain amino acid ABC transporter permease [K01997]
* K6I41_10145: ABC transporter ATP-binding protein [K02031]
* secE (K6I41_17570): preprotein translocase subunit SecE [K03073]
* secG (K6I41_17310): preprotein translocase subunit SecG [K03075]
* secY (K6I41_02230): preprotein translocase subunit SecY [K03076]
* ftsY (K6I41_07670): fused signal recognition particle receptor [K03110]
* yajC (K6I41_02770): preprotein translocase subunit YajC [K03210]
* yidC (K6I41_19010): YidC/Oxa1 family membrane protein insertase [K03217]
* K6I41_10750: Crp/Fnr family transcriptional regulator [K10914]
* ribD (K6I41_17855): diaminohydroxyphosphoribosylaminopyrimidine deaminase / 5-amino-6-(5-phosphoribosylamino)uracil reductase [K11752; EC 3.5.4.26, 1.1.1.193]

This pathway is Quorum sensing - Acinetobacter sp. AS23.
KEGG pathway aasz02024
Class: Cellular Processes > Cellular community - prokaryotes

Quorum sensing (QS) is a regulatory system that allows bacteria to share information about cell density and adjust gene expression accordingly. All QS bacteria produce and release chemical signal molecules called autoinducers (AIs) that increase in concentration as a function of cell density. The most commonly studied AIs belong to one of the following three categories: acylated homoserine lactones, also referred to as AI-1, used by Gram-negative bacteria; peptide signals, used by Gram-positive bacteria; and AI-2, used by both Gram-negative and Gram-positive bacteria. QS can be divided into at least 4 steps: production of AIs by the bacterial cell; release of AIs, either actively or passively, into the surrounding environment; recognition of AIs by specific receptors; and leading to changes in gene regulation once they exceed a threshold concentration. The processes controlled by QS include virulence, competence, conjugation, antibiotic production, motility, sporulation, and biofilm formation.
